Phenylalanine metabolism in Massilia sp. WG5
Subsystem of KBase model GCF_001412595.1, a genome-scale metabolic model of Massilia sp. WG5. It holds 10 reactions and 13 genes.
The model file names no subsystems; reactions are grouped by the subsystem or pathway that their identifiers have in BiGG, VMH, KEGG or MetaCyc, so a group may be only a fragment of its pathway.

reaction | equation | compartment | EC | gene rule | PMID
rxn04600_c0: (2E)-3-(cis-5,6-dihydroxycyclohexa-1,3-dien-1-yl)prop-2-enoate:NAD+ oxidoreductase | NAD + cis-3-(3-Carboxyethenyl)-3,5-cyclohexadiene-1,2-diol <=> NADH + H+ + 2,3-dihydroxicinnamic acid | cytosol | 1.3.1.87 | AM586_RS27570 | -
rxn02416_c0: 3-(2-hydroxyphenyl)propanoate,NADH2:oxygen oxidoreductase(3-hydroxylating) | NADH + O2 + H+ + Melilotate => H2O + NAD + 2,3-Dihydroxyphenylpropanoate | cytosol | 1.14.13.4 | AM586_RS03100 | -
rxn04599_c0: 3-(cis-5,6-dihydroxycyclohexa-1,3-dien-1-yl)propanoate:NAD+ oxidoreductase | NAD + cis-3-(3-carboxyethyl)-3,5-cyclohexadiene-1,2-diol <=> NADH + H+ + 2,3-Dihydroxyphenylpropanoate | cytosol | 1.3.1.87 | AM586_RS27570 | -
rxn01842_c0: Phenylacetate:CoA ligase | ATP + CoA + PACT => PPi + AMP + 2 H+ + Phenylacetyl-CoA | cytosol | 6.2.1.30 | AM586_RS24785 | -
rxn04750_c0: (S)-3-hydroxyacyl-CoA:NAD+ oxidoreductase | NAD + 4 H+ + (3S)-3-Hydroxyadipyl-CoA <=> NADH + 3-Oxoadipyl-CoA | cytosol | 1.1.1.157, 1.1.1.35 | AM586_RS03705 and AM586_RS08550 and AM586_RS14560 and AM586_RS03550 and AM586_RS13360 | -
rxn00540_c0: 4-hydroxy-2-oxopentanoate pyruvate-lyase (acetaldehyde-forming) | Pyruvate + Acetaldehyde <=> 4-Hydroxy-2-oxovalerate | cytosol | 4.1.3.39 | AM586_RS18685 | -
rxn04602_c0: (2E)-3-(3-hydroxyphenyl)prop-2-enoate,NADH:oxygen oxidoreductase (2-hydroxylating) | NADH + O2 + H+ + 3-Coumaric acid => H2O + NAD + 2,3-dihydroxicinnamic acid | cytosol | 1.14.13.127 | AM586_RS03100 | -
rxn04601_c0: 3-(3-hydroxyphenyl)propanoate,NADH:oxygen oxidoreductase (2-hydroxylating) | NADH + O2 + H+ + Dihydro-3-coumaric acid => H2O + NAD + 2,3-Dihydroxyphenylpropanoate | cytosol | 1.14.13.127 | AM586_RS03100 | -
rxn00493_c0: L-Phenylalanine:2-oxoglutarate aminotransferase | 2-Oxoglutarate + L-Phenylalanine <=> L-Glutamate + Phenylpyruvate | cytosol | 2.6.1.1, 2.6.1.5, 2.6.1.57 | (AM586_RS00450 and AM586_RS08300) or AM586_RS20395 | -
rxn00999_c0: Phenylpyruvate:oxygen oxidoreductase (hydroxylating,decarboxylating) | O2 + Phenylpyruvate => CO2 + 2-Hydroxyphenylacetate | cytosol | 1.13.11.27 | AM586_RS15375 | -